# Biosynthesis of cofactors - Pedobacter cryoconitis (part 2 of 2)
KEGG pathway pcm01240
Organism: Pedobacter cryoconitis (Prokaryotes > Bacteria > Bacteroidota > Pedobacter)
Projected from a reference pathway through KEGG orthologs, so not all of it need apply to this organism.

Lipoic acid biosynthesis, plants and bacteria, octanoyl-ACP => dihydrolipoyl-E2/H (module M00881, complete in this genome)
4. [Glycine cleavage system H]-N6-octanoyl-L-lysine => Dihydrolipoylprotein. [Glycine cleavage system H]-N6-octanoyl-L-lysine + [Fe-S] cluster scaffold protein carrying a [4Fe-4S]2+ cluster + 2 S-Adenosyl-L-methionine + 2 Reduced [2Fe-2S] ferredoxin + 8 H+ <=> Dihydrolipoylprotein + [Fe-S] cluster scaffold protein + 2 Hydrogen sulfide + 4 Fe2+ + 2 L-Methionine + 2 5'-Deoxyadenosine + 2 Oxidized [2Fe-2S] ferredoxin (R12424, EC 2.8.1.8). Catalysed by lipoyl synthase: AY601_3683.

Pimeloyl-ACP biosynthesis, BioC-BioH pathway, malonyl-ACP => pimeloyl-ACP (module M00572, partly present)
1. Malonyl-[acyl-carrier protein] => Malonyl-[acp] methyl ester. Reaction R09543. No gene is listed for this step.
2. Malonyl-[acp] methyl ester => 3-Ketoglutaryl-[acp] methyl ester. Malonyl-[acp] methyl ester + Malonyl-[acyl-carrier protein] <=> 3-Ketoglutaryl-[acp] methyl ester + CO2 + Acyl-carrier protein (R10115, EC 2.3.1.179). Catalysed by 3-oxoacyl-[acyl-carrier-protein] synthase II: AY601_2494, AY601_4324, AY601_4960.
3. 3-Ketoglutaryl-[acp] methyl ester => 3-Hydroxyglutaryl-[acp] methyl ester. 3-Ketoglutaryl-[acp] methyl ester + NADPH + H+ <=> 3-Hydroxyglutaryl-[acp] methyl ester + NADP+ (R10116, EC 1.1.1.100). Catalysed by 3-oxoacyl-[acyl-carrier protein] reductase: AY601_1653, AY601_1860, AY601_1861, AY601_3116, AY601_3550.
4. 3-Hydroxyglutaryl-[acp] methyl ester => Enoylglutaryl-[acp] methyl ester. 3-Hydroxyglutaryl-[acp] methyl ester <=> Enoylglutaryl-[acp] methyl ester + H2O (R10117, EC 4.2.1.59). Catalysed by 3-hydroxyacyl-[acyl-carrier-protein] dehydratase: AY601_2493.
5. Enoylglutaryl-[acp] methyl ester => Glutaryl-[acp] methyl ester. Enoylglutaryl-[acp] methyl ester + NADPH + H+ <=> Glutaryl-[acp] methyl ester + NADP+ (R10118, EC 1.3.1.10). Catalysed by enoyl-[acyl-carrier protein] reductase I: AY601_3324.
6. Glutaryl-[acp] methyl ester => 3-Ketopimeloyl-[acp] methyl ester. Glutaryl-[acp] methyl ester + Malonyl-[acyl-carrier protein] <=> 3-Ketopimeloyl-[acp] methyl ester + CO2 + Acyl-carrier protein (R10119, EC 2.3.1.179). Catalysed by 3-oxoacyl-[acyl-carrier-protein] synthase II: AY601_2494, AY601_4324, AY601_4960.
7. 3-Ketopimeloyl-[acp] methyl ester => 3-Hydroxypimeloyl-[acp] methyl ester. 3-Ketopimeloyl-[acp] methyl ester + NADPH + H+ <=> 3-Hydroxypimeloyl-[acp] methyl ester + NADP+ (R10120, EC 1.1.1.100). Catalysed by 3-oxoacyl-[acyl-carrier protein] reductase: AY601_1653, AY601_1860, AY601_1861, AY601_3116, AY601_3550.
8. 3-Hydroxypimeloyl-[acp] methyl ester => Enoylpimeloyl-[acp] methyl ester. 3-Hydroxypimeloyl-[acp] methyl ester <=> Enoylpimeloyl-[acp] methyl ester + H2O (R10121, EC 4.2.1.59). Catalysed by 3-hydroxyacyl-[acyl-carrier-protein] dehydratase: AY601_2493.
9. Enoylpimeloyl-[acp] methyl ester => Pimeloyl-[acyl-carrier protein] methyl ester. Enoylpimeloyl-[acp] methyl ester + NADPH + H+ <=> Pimeloyl-[acyl-carrier protein] methyl ester + NADP+ (R10122, EC 1.3.1.10). Catalysed by enoyl-[acyl-carrier protein] reductase I: AY601_3324.
10. Pimeloyl-[acyl-carrier protein] methyl ester => Pimeloyl-[acyl-carrier protein]. Reaction R09725. No gene is listed for this step.

Thiamine biosynthesis, prokaryotes, AIR (+ DXP/tyrosine) => TMP/TPP (module M00127, partly present)
1. Sulfur-carrier protein => Adenylyl-[sulfur-carrier protein]. Reaction R07459. No gene is listed for this step.
2. Adenylyl-[sulfur-carrier protein] => Thiocarboxy-[sulfur-carrier protein]. Reaction R07461. No gene is listed for this step.
3. New starting compound: L-Tyrosine => Iminoglycine. L-Tyrosine + S-Adenosyl-L-methionine + Reduced acceptor <=> Iminoglycine + 4-Cresol + 5'-Deoxyadenosine + L-Methionine + Acceptor (R10246, EC 4.1.99.19). Catalysed by 2-iminoacetate synthase: AY601_3157.
4. 1-Deoxy-D-xylulose 5-phosphate + Iminoglycine + Thiocarboxy-[sulfur-carrier protein] => 2-[(2R,5Z)-2-Carboxy-4-methylthiazol-5(2H)-ylidene]ethyl phosphate. 1-Deoxy-D-xylulose 5-phosphate + Iminoglycine + Thiocarboxy-[sulfur-carrier protein] <=> 2-[(2R,5Z)-2-Carboxy-4-methylthiazol-5(2H)-ylidene]ethyl phosphate + Sulfur-carrier protein + 2 H2O (R10247, EC 2.8.1.10). Catalysed by thiazole synthase: AY601_3158.
5. 2-[(2R,5Z)-2-Carboxy-4-methylthiazol-5(2H)-ylidene]ethyl phosphate => 2-(2-Carboxy-4-methylthiazol-5-yl)ethyl phosphate. Reaction R09977. No gene is listed for this step.
6. New starting compound: Aminoimidazole ribotide => 4-Amino-2-methyl-5-(phosphooxymethyl)pyrimidine. Aminoimidazole ribotide + S-Adenosyl-L-methionine <=> 4-Amino-2-methyl-5-(phosphooxymethyl)pyrimidine + 5'-Deoxyadenosine + L-Methionine + Formate + CO (R03472, EC 4.1.99.17). Catalysed by phosphomethylpyrimidine synthase: AY601_3161.
7. 4-Amino-2-methyl-5-(phosphooxymethyl)pyrimidine => 4-Amino-5-hydroxymethyl-2-methylpyrimidine diphosphate. ATP + 4-Amino-2-methyl-5-(phosphooxymethyl)pyrimidine <=> ADP + 4-Amino-5-hydroxymethyl-2-methylpyrimidine diphosphate (R04509, EC 2.7.4.7). Catalysed by hydroxymethylpyrimidine/phosphomethylpyrimidine kinase: AY601_0974.
8. 4-Amino-5-hydroxymethyl-2-methylpyrimidine diphosphate + 2-(2-Carboxy-4-methylthiazol-5-yl)ethyl phosphate => Thiamin monophosphate. 4-Amino-5-hydroxymethyl-2-methylpyrimidine diphosphate + 2-(2-Carboxy-4-methylthiazol-5-yl)ethyl phosphate <=> Thiamin monophosphate + Diphosphate + CO2 (R10712, EC 2.5.1.3). Catalysed by thiamine-phosphate pyrophosphorylase: AY601_3159, AY601_3160, AY601_4006.
9. Thiamin monophosphate => Thiamin diphosphate. ATP + Thiamin monophosphate <=> ADP + Thiamin diphosphate (R00617, EC 2.7.4.16). Catalysed by thiamine-monophosphate kinase: AY601_4210.

De novo pyrimidine biosynthesis, glutamine (+ PRPP) => UMP (module M00051, partly present)
1. L-Glutamine => Carbamoyl phosphate. 2 ATP + L-Glutamine + HCO3- + H2O <=> 2 ADP + Orthophosphate + L-Glutamate + Carbamoyl phosphate (R00575, EC 6.3.5.5). Catalysed by carbamoyl-phosphate synthase large subunit: AY601_4000; carbamoyl-phosphate synthase small subunit: AY601_3543.
2. Carbamoyl phosphate => N-Carbamoyl-L-aspartate. Carbamoyl phosphate + L-Aspartate <=> Orthophosphate + N-Carbamoyl-L-aspartate (R01397, EC 2.1.3.2). Catalysed by aspartate carbamoyltransferase catalytic subunit: AY601_3301.
3. N-Carbamoyl-L-aspartate => (S)-Dihydroorotate. (S)-Dihydroorotate + H2O <=> N-Carbamoyl-L-aspartate (R01993, EC 3.5.2.3). Catalysed by dihydroorotase: AY601_0086, AY601_0130.
4. (S)-Dihydroorotate => Orotate. (S)-Dihydroorotate + Quinone <=> Orotate + Hydroquinone (R01868, EC 1.3.5.2). Catalysed by dihydroorotate dehydrogenase: AY601_3238.
5. Orotate + 5-Phospho-alpha-D-ribose 1-diphosphate => Orotidine 5'-phosphate. Orotidine 5'-phosphate + Diphosphate <=> Orotate + 5-Phospho-alpha-D-ribose 1-diphosphate (R01870, EC 2.4.2.10). Catalysed by orotate phosphoribosyltransferase: AY601_3020.
6. Orotidine 5'-phosphate => UMP. Orotidine 5'-phosphate <=> UMP + CO2 (R00965, EC 4.1.1.23). Catalysed by orotidine-5'-phosphate decarboxylase: AY601_0257.

NAD biosynthesis, tryptophan => quinolinate => NAD (module M00912, partly present)
1. L-Tryptophan => L-Formylkynurenine. L-Tryptophan + Oxygen <=> L-Formylkynurenine (R00678, EC 1.13.11.11). Catalysed by tryptophan 2,3-dioxygenase: AY601_3871.
2. L-Formylkynurenine => L-Kynurenine. Reaction R01959. No gene is listed for this step.
3. L-Kynurenine => 3-Hydroxy-L-kynurenine. Reaction R01960. No gene is listed for this step.
4. 3-Hydroxy-L-kynurenine => 3-Hydroxyanthranilate. 3-Hydroxy-L-kynurenine + H2O <=> 3-Hydroxyanthranilate + L-Alanine (R02668, EC 3.7.1.3). Catalysed by kynureninase: AY601_0902.
5. 3-Hydroxyanthranilate => 2-Amino-3-carboxymuconate semialdehyde. Reaction R02665. No gene is listed for this step.
6. 2-Amino-3-carboxymuconate semialdehyde => Quinolinate. Quinolinate + H2O <=> 2-Amino-3-carboxymuconate semialdehyde (R04293). Non-enzymatic.
7. Quinolinate => Nicotinate D-ribonucleotide. Reaction R03348 (AY601_3289), as in step 3 of module M00115.
8. Nicotinate D-ribonucleotide => Deamino-NAD+. Reaction R03005 (AY601_4319), as in step 4 of module M00115.
9. Deamino-NAD+ => NAD+. Reaction R00257 (AY601_3773), as in step 5 of module M00115.

C1-unit interconversion, prokaryotes (module M00140, partly present)
1. Tetrahydrofolate => 5,10-Methylenetetrahydrofolate. 5,10-Methylenetetrahydrofolate + Glycine + H2O <=> Tetrahydrofolate + L-Serine (R00945, EC 2.1.2.1). Catalysed by glycine hydroxymethyltransferase: AY601_4577.
2. 5,10-Methylenetetrahydrofolate <=> 5,10-Methenyltetrahydrofolate. 5,10-Methylenetetrahydrofolate + NADP+ <=> 5,10-Methenyltetrahydrofolate + NADPH (R01220, EC 1.5.1.5). Catalysed by methylenetetrahydrofolate dehydrogenase (NADP+) / methenyltetrahydrofolate cyclohydrolase: AY601_1309.
3. 5,10-Methenyltetrahydrofolate <=> 10-Formyltetrahydrofolate. 5,10-Methenyltetrahydrofolate + H2O <=> 10-Formyltetrahydrofolate + H+ (R01655, EC 3.5.4.9). Catalysed by methylenetetrahydrofolate dehydrogenase (NADP+) / methenyltetrahydrofolate cyclohydrolase: AY601_1309.
4. 10-Formyltetrahydrofolate => Tetrahydrofolate. Reaction R00943. No gene is listed for this step.

Further reactions
* Uroporphyrinogen III => Precorrin 2. 2 S-Adenosyl-L-methionine + Uroporphyrinogen III <=> 2 S-Adenosyl-L-homocysteine + Precorrin 2 (R03194, EC 2.1.1.107). Catalysed by uroporphyrin-III C-methyltransferase: AY601_2449, AY601_4663.
* 1,4-Dihydroxy-2-naphthoyl-CoA => 1,4-Dihydroxy-2-naphthoate. 1,4-Dihydroxy-2-naphthoyl-CoA + H2O <=> 1,4-Dihydroxy-2-naphthoate + CoA (R07262, EC 3.1.2.28). Catalysed by 1,4-dihydroxy-2-naphthoyl-CoA hydrolase: AY601_4259.
* Demethylmenaquinol => Menaquinol. Demethylmenaquinol + S-Adenosyl-L-methionine <=> Menaquinol + S-Adenosyl-L-homocysteine (R09736, EC 2.1.1.163). Catalysed by demethylmenaquinone methyltransferase / 2-methoxy-6-polyprenyl-1,4-benzoquinol methylase: AY601_3378.
* 4-Hydroxybenzoate + all-trans-Polyprenyl diphosphate => 4-Hydroxy-3-polyprenylbenzoate. all-trans-Polyprenyl diphosphate + 4-Hydroxybenzoate <=> 4-Hydroxy-3-polyprenylbenzoate + Diphosphate (R05000, EC 2.5.1.39). Catalysed by 4-hydroxybenzoate polyprenyltransferase: AY601_3380.
* 4-Hydroxy-3-polyprenylbenzoate => 2-Polyprenylphenol. 2-Polyprenylphenol + CO2 <=> 4-Hydroxy-3-polyprenylbenzoate (R04985, EC 4.1.1.98). Catalysed by 4-hydroxy-3-polyprenylbenzoate decarboxylase: AY601_0379; flavin prenyltransferase: AY601_0355.
* 2-Methoxy-6-all-trans-polyprenyl-1,4-benzoquinol => 5-Methoxy-2-methyl-3-(all-trans-polyprenyl)benzene-1,4-diol. S-Adenosyl-L-methionine + 2-Methoxy-6-all-trans-polyprenyl-1,4-benzoquinol <=> S-Adenosyl-L-homocysteine + 5-Methoxy-2-methyl-3-(all-trans-polyprenyl)benzene-1,4-diol (R09737, EC 2.1.1.201). Catalysed by demethylmenaquinone methyltransferase / 2-methoxy-6-polyprenyl-1,4-benzoquinol methylase: AY601_3378.
* Coproporphyrin III => Fe-coproporphyrin III. Fe-coproporphyrin III + 2 H+ <=> Coproporphyrin III + Fe2+ (R11329, EC 4.99.1.9). Catalysed by protoporphyrin/coproporphyrin ferrochelatase: AY601_5076.
* D-Fructose 6-phosphate => D-Mannose 6-phosphate. D-Mannose 6-phosphate <=> D-Fructose 6-phosphate (R00772, EC 5.3.1.8). Catalysed by mannose-6-phosphate isomerase: AY601_4961.
* UDP-glucose => UDP-glucuronate. UDP-glucose + H2O + 2 NAD+ <=> UDP-glucuronate + 2 NADH + 2 H+ (R00286, EC 1.1.1.22). Catalysed by UDPglucose 6-dehydrogenase: AY601_5078.
* L-Gulonate => L-Gulono-1,4-lactone. L-Gulono-1,4-lactone + H2O <=> L-Gulonate (R02933, EC 3.1.1.17). Catalysed by gluconolactonase: AY601_1232.
* 2-Oxo-3-hydroxy-4-phosphobutanoate <=> O-Phospho-4-hydroxy-L-threonine. O-Phospho-4-hydroxy-L-threonine + 2-Oxoglutarate <=> 2-Oxo-3-hydroxy-4-phosphobutanoate + L-Glutamate (R05085, EC 2.6.1.52). Catalysed by phosphoserine aminotransferase: AY601_1733, AY601_4924.
* 3-Amino-2-oxopropyl phosphate => Pyridoxine phosphate. 3-Amino-2-oxopropyl phosphate + 1-Deoxy-D-xylulose 5-phosphate <=> Pyridoxine phosphate + Orthophosphate + 2 H2O (R05838, EC 2.6.99.2). Catalysed by pyridoxine 5-phosphate synthase: AY601_4751.
* Pyridoxine phosphate => Pyridoxal phosphate. Pyridoxine phosphate + Oxygen <=> Hydrogen peroxide + Pyridoxal phosphate (R00278, EC 1.4.3.5). Catalysed by pyridoxamine 5'-phosphate oxidase: AY601_1694.
* Thiamin monophosphate => Thiamine. Thiamin monophosphate + H2O <=> Thiamine + Orthophosphate (R02135, EC 3.1.3.1). Catalysed by alkaline phosphatase: AY601_3723, AY601_3759.
* Phosphoenolpyruvate => (2R)-O-Phospho-3-sulfolactate. (2R)-O-Phospho-3-sulfolactate <=> Sulfite + Phosphoenolpyruvate (R07476, EC 4.4.1.19). Catalysed by phosphosulfolactate synthase: AY601_4372.
* (2R)-O-Phospho-3-sulfolactate => (2R)-3-Sulfolactate. (2R)-O-Phospho-3-sulfolactate + H2O <=> (2R)-3-Sulfolactate + Orthophosphate (R05789, EC 3.1.3.71). Catalysed by 2-phosphosulfolactate phosphatase: AY601_3777.
* 3-Aminopropanal => beta-Alanine. 3-Aminopropanal + NAD+ + H2O <=> beta-Alanine + NADH + H+ (R00904, EC 1.2.1.3). Catalysed by aldehyde dehydrogenase (NAD+): AY601_1661.
* 8-Amino-7-(carboxyamino)nonanoate => Dethiobiotin. 8-Amino-7-(carboxyamino)nonanoate + ATP <=> Dethiobiotin + ADP + Orthophosphate (R12934, EC 6.3.3.3). Catalysed by dethiobiotin synthetase: AY601_0889.
* Chorismate => 4-Amino-4-deoxychorismate. Chorismate + L-Glutamine <=> 4-Amino-4-deoxychorismate + L-Glutamate (R01716, EC 2.6.1.85). Catalysed by para-aminobenzoate synthetase component I: AY601_3286.
* Phylloquinone => Phylloquinol. Phylloquinone + NADH + H+ <=> Phylloquinol + NAD+ (R03816, EC 1.6.5.2). Catalysed by NAD(P)H dehydrogenase (quinone): AY601_1347, AY601_1670; NAD(P)H dehydrogenase (quinone): AY601_1472, AY601_1869, AY601_4150.
* Heme => Heme O. Heme + H2O + trans,trans-Farnesyl diphosphate <=> Heme O + Diphosphate (R07411, EC 2.5.1.141). Catalysed by heme o synthase: AY601_3831.
* Heme O => Heme A. Heme O + H2O + 2 Acceptor <=> Heme A + 2 Reduced acceptor (R07412, EC 1.17.99.9). Catalysed by heme a synthase: AY601_3832.
* GTP => 7,8-Dihydroneopterin 3'-triphosphate. GTP + H2O <=> 7,8-Dihydroneopterin 3'-triphosphate + Formate (R00424, EC 3.5.4.16). Catalysed by GTP cyclohydrolase IA: AY601_4381.
* 7,8-Dihydroneopterin 3'-triphosphate => 6-Pyruvoyltetrahydropterin. 7,8-Dihydroneopterin 3'-triphosphate <=> 6-Pyruvoyltetrahydropterin + Triphosphate (R04286, EC 4.2.3.12). Catalysed by 6-pyruvoyltetrahydropterin/6-carboxytetrahydropterin synthase: AY601_4380.
* 4-Methyl-5-(2-phosphooxyethyl)thiazole + 4-Amino-5-hydroxymethyl-2-methylpyrimidine diphosphate => Thiamin monophosphate. 4-Amino-5-hydroxymethyl-2-methylpyrimidine diphosphate + 4-Methyl-5-(2-phosphooxyethyl)thiazole <=> Diphosphate + Thiamin monophosphate (R03223, EC 2.5.1.3). Catalysed by thiamine-phosphate pyrophosphorylase: AY601_3159, AY601_3160, AY601_4006.
* Menaquinone => Menaquinol. Menaquinone + H+ + NADH <=> Menaquinol + NAD+ (R02964, EC 1.6.5.2). Catalysed by NAD(P)H dehydrogenase (quinone): AY601_1347, AY601_1670; NAD(P)H dehydrogenase (quinone): AY601_1472, AY601_1869, AY601_4150.
* NAD+ => NADP+. ATP + NAD+ <=> ADP + NADP+ (R00104, EC 2.7.1.23). Catalysed by NAD+ kinase: AY601_3372.
* Dihydrofolate <=> Folate. Dihydrofolate + NAD+ <=> Folate + NADH + H+ (R02235, EC 1.5.1.3). Catalysed by dihydrofolate reductase: AY601_3072.
* Folate => Tetrahydrofolate. Tetrahydrofolate + 2 NAD+ <=> Folate + 2 NADH + 2 H+ (R00937, EC 1.5.1.3). Catalysed by dihydrofolate reductase: AY601_3072.
* Tetrahydrofolate <=> THF-L-glutamate. ATP + Tetrahydrofolate + L-Glutamate <=> ADP + Orthophosphate + THF-L-glutamate (R00942, EC 6.3.2.17). Catalysed by dihydrofolate synthase / folylpolyglutamate synthase: AY601_3308.
* Folate => Tetrahydrofolate. Tetrahydrofolate + 2 NADP+ <=> Folate + 2 NADPH + 2 H+ (R00940, EC 1.5.1.3). Catalysed by dihydrofolate reductase: AY601_3072.
* Dihydrofolate <=> Folate. Dihydrofolate + NADP+ <=> Folate + NADPH + H+ (R02236, EC 1.5.1.3). Catalysed by dihydrofolate reductase: AY601_3072.
* 4-Amino-5-hydroxymethyl-2-methylpyrimidine => 4-Amino-2-methyl-5-(phosphooxymethyl)pyrimidine. ATP + 4-Amino-5-hydroxymethyl-2-methylpyrimidine <=> ADP + 4-Amino-2-methyl-5-(phosphooxymethyl)pyrimidine (R03471, EC 2.7.1.49). Catalysed by hydroxymethylpyrimidine/phosphomethylpyrimidine kinase: AY601_0974.
* Enzyme N6-(dihydrolipoyl)lysine <=> Enzyme N6-(lipoyl)lysine. Enzyme N6-(dihydrolipoyl)lysine + NAD+ <=> Enzyme N6-(lipoyl)lysine + NADH + H+ (R07618, EC 1.8.1.4). Catalysed by dihydrolipoyl dehydrogenase: AY601_0334, AY601_4705.
* L-Methionine => S-Adenosyl-L-methionine. Orthophosphate + Diphosphate + S-Adenosyl-L-methionine <=> ATP + L-Methionine + H2O (R00177, EC 2.5.1.6). Catalysed by S-adenosylmethionine synthetase: AY601_4431.
* Nicotinate => Nicotinate D-ribonucleotide. Nicotinate D-ribonucleotide + Diphosphate + ADP + Orthophosphate <=> Nicotinate + 5-Phospho-alpha-D-ribose 1-diphosphate + ATP + H2O + H+ (R01724, EC 6.3.4.21). Catalysed by nicotinate phosphoribosyltransferase: AY601_0290.
* Cob(I)alamin => Cobamide coenzyme. ATP + Cob(I)alamin <=> Triphosphate + Cobamide coenzyme (R01492, EC 2.5.1.17). Catalysed by cob(I)alamin adenosyltransferase: AY601_0644, AY601_0793.
* 3-(4-Hydroxyphenyl)pyruvate => Homogentisate. 3-(4-Hydroxyphenyl)pyruvate + Oxygen <=> Homogentisate + CO2 (R02521, EC 1.13.11.27). Catalysed by 4-hydroxyphenylpyruvate dioxygenase: AY601_0065, AY601_2212.
* L-Cysteine => [Enzyme]-S-sulfanylcysteine. [Enzyme]-cysteine + L-Cysteine <=> [Enzyme]-S-sulfanylcysteine + L-Alanine (R07460, EC 2.8.1.7). Catalysed by cysteine desulfurase: AY601_1237, AY601_2550, AY601_3084.
* 7,8-Dihydrobiopterin => Tetrahydrobiopterin. Tetrahydrobiopterin + NADP+ <=> 7,8-Dihydrobiopterin + NADPH + H+ (R11765, EC 1.5.1.3). Catalysed by dihydrofolate reductase: AY601_3072.
* THF-polyglutamate <=> THF-polyglutamate. ATP + THF-polyglutamate(n) + L-Glutamate <=> ADP + Orthophosphate + THF-polyglutamate(n+1) (R04241, EC 6.3.2.17). Catalysed by dihydrofolate synthase / folylpolyglutamate synthase: AY601_3308.

Modules complete in this genome
* Riboflavin biosynthesis, plants and bacteria, GTP => riboflavin/FMN/FAD (M00125)
* Tetrahydrofolate biosynthesis, GTP => THF (M00126)
* Adenine ribonucleotide biosynthesis, IMP => ADP,ATP (M00049)
* Pyrimidine ribonucleotide biosynthesis, UMP => UDP/UTP,CDP/CTP (M00052)
* NAD biosynthesis, aspartate => quinolinate => NAD (M00115)
* Pantothenate biosynthesis, valine/L-aspartate => pantothenate (M00119)
* Coenzyme A biosynthesis, pantothenate => CoA (M00120)
* Heme biosynthesis, plants and bacteria, glutamate => heme (M00121)
* Cobalamin biosynthesis, cobyrinate a,c-diamide => cobalamin (M00122)
* Biotin biosynthesis, pimeloyl-ACP/CoA => biotin (M00123)
* Lipoic acid biosynthesis, plants and bacteria, octanoyl-ACP => dihydrolipoyl-E2/H (M00881)
* Menaquinone biosynthesis, futalosine pathway (M00930)
